# beta-Alanine metabolism - Moraxella sp. K23
KEGG pathway morx00410
Organism: Moraxella sp. K23 (Prokaryotes > Bacteria > other Gammaproteobacteria > Moraxella)
Genes are placed on KEGG's reference pathway by orthology. The organism may not use every step.
Only part of this genome's gene assignments is listed here.
Class: Metabolism > Metabolism of other amino acids

Reactions
  Propenoyl-CoA <=> 3-Hydroxypropionyl-CoA. 3-Hydroxypropionyl-CoA <=> Propenoyl-CoA + H2O (R03045, EC 4.2.1.17). Catalysed by 3-hydroxyacyl-CoA dehydrogenase / enoyl-CoA hydratase / 3-hydroxybutyryl-CoA epimerase: MOXK23_02790; 3-hydroxyacyl-CoA dehydrogenase / enoyl-CoA hydratase / 3-hydroxybutyryl-CoA epimerase / enoyl-CoA isomerase: fadB (MOXK23_03350).
  beta-Alanine => Pantothenate. ATP + (R)-Pantoate + beta-Alanine <=> AMP + Diphosphate + Pantothenate (R02473, EC 6.3.2.1). Catalysed by pantoate--beta-alanine ligase: panC (MOXK23_20440).
